Glyoxylate Metabolism in Escherichia coli (genome 562.16328)
Subsystem of BiGGr 562_16328, a genome-scale metabolic model of Escherichia coli (genome 562.16328). It holds 5 reactions and 4 genes.
The model file names no subsystems; reactions are grouped by the subsystem or pathway that their identifiers have in BiGG, VMH, KEGG or MetaCyc, so a group may be only a fragment of its pathway.

1. glycerate kinase (GLYCK), EC 2.7.1.31
   ATP(4-) + D-glycerate → 3-phosphonato-D-glycerate(3-) + ADP(3-) + hydron  (cytosol)
   Genes: HMEHKHHG_04128
   Rhea 23516

2. glyoxalate carboligase (GLXCL), EC 4.1.1.47
   2 glyoxylate + hydron → 2-hydroxy-3-oxopropanoate + CO2  (cytosol)
   Genes: HMEHKHHG_04135
   Rhea 10136

3. Glycolate dehydrogenase (NAD) (GLYCLTDx), EC 1.1.1.26, 1.1.1.29, 1.1.1.79
   glyoxylate + hydron + NADH(2-) → glycolate + NAD(1-)  (cytosol)
   Genes: HMEHKHHG_05296 or HMEHKHHG_03396
   Rhea 18229

4. Glycolate dehydrogenase (NADP) (GLYCLTDy), EC 1.1.1.79
   glyoxylate + hydron + NADPH(4-) → glycolate + NADP(3-)  (cytosol)
   Genes: HMEHKHHG_03396 or HMEHKHHG_05296
   Rhea 10992

5. Dehydroglycine Hydratase (DHGLYH)
   dehydroglycinate + H2O + hydron → glyoxylate + ammonium  (cytosol)
   Genes: none (spontaneous)
   Rhea 33347